map00010 in Lactiplantibacillus plantarum WCFS1
Subsystem of LPL_AU3 (Devlin-Moyer/macaw), a genome-scale metabolic model of Lactiplantibacillus plantarum WCFS1. It holds 48 reactions and 68 genes.

reaction | equation | compartment | EC | gene rule | PMID
Phosphoglycerate mutase | D-Glycerate 2-phosphate <-> 3-Phospho-D-glycerate | cytosol | 5.4.2.1, 5.4.2.11, 5.4.2.12 | (lp_3170) or (lp_0900) or (lp_1785) or (lp_0901) or (lp_2868) or (lp_2785) or (lp_2170) or (lp_0971) or (lp_0597) or (lp_0205) or (lp_1838) or (lp_3495) or (lp_3234) or (lp_3502) or (lp_1685) | -
Phosphoglycerate kinase | 3-Phospho-D-glycerate + ATP C10H12N5O13P3 <-> ADP C10H12N5O10P2 + 3-Phospho-D-glyceroyl phosphate | cytosol | 2.7.2.3 | lp_0790 | -
Glyceraldehyde-3-phosphate dehydrogenase | Glyceraldehyde 3-phosphate + Phosphate + NAD+ <-> NADH + 3-Phospho-D-glyceroyl phosphate + H+ | cytosol | 1.2.1.12, 1.2.1.59 | lp_0789 | -
Glyceraldehyde-3-phosphate dehydrogenase (NAD(P)+) (phosphorylating) | 3-Phospho-D-glyceroyl phosphate + H+ + NADPH -> Glyceraldehyde 3-phosphate + NADP+ + Phosphate | cytosol | 1.2.1.13, 1.2.1.59 | lp_0789 | -
Fructose-bisphosphate aldolase | D-Fructose 1,6-bisphosphate <-> Dihydroxyacetone phosphate + Glyceraldehyde 3-phosphate | cytosol | 4.1.2.13 | lp_0330 | -
D Fructose 1 phosphate D glyceraldehyde 3 phosphate lyase | D-Fructose 1-phosphate <-> Dihydroxyacetone phosphate + D-Glyceraldehyde | cytosol | 4.1.2.13 | lp_0330 | -
Triose-phosphate isomerase | Dihydroxyacetone phosphate <-> Glyceraldehyde 3-phosphate | cytosol | 5.3.1.1 | (lp_0790) or (lp_0791) | -
Sedoheptulose 1,7-bisphosphate D-glyceraldehyde-3-phosphate-lyase | Sedoheptulose 1,7-bisphosphate <-> D-Erythrose 4-phosphate + Dihydroxyacetone phosphate | cytosol | 4.1.2, 4.1.2.13 | lp_0330 | -
D-Glyceraldehyde dehydrogenase | H2O + NAD+ + D-Glyceraldehyde <-> 2 H+ + NADH + (R)-Glycerate | cytosol | 1.2.1.3 | (lp_0047) or (lp_3092) | -
L-lactate dehydrogenase | NAD+ + L-Lactate <-> H+ + NADH + Pyruvate | cytosol | 1.1.1.27 | (lp_0537) or (lp_1101) or (lp_3586) | -
Pyruvate dehydrogenase | NAD+ + Pyruvate + CoA -> CO2 + NADH + Acetyl-CoA | cytosol | 1.2.1, 1.2.1.51, 1.2.4.1 | (lp_2153 and lp_2151 and lp_2154 and lp_2152) or (lp_2153 and lp_2151 and lp_2152) | -
Pyruvate dehydrogenase (dihydrolipoamide) reversible | CoA + S-Acetyldihydrolipoamide <-> Acetyl-CoA + Dihydrolipoamide C8H17NOS2 | cytosol | 2.3.1.12, 2.3.1.168 | lp_2152 | -
Pyruvate dehydrogenase (dihydrolipoamide dehydrogenase) reversible | NAD+ + Dihydrolipoamide C8H17NOS2 -> H+ + NADH + Lipoamide C8H15NOS2 | cytosol | 1.8.1, 1.8.1.4 | lp_2151 | -
Pyruvate dehydrogenase (lipoamide) | Pyruvate + H+ + Lipoamide C8H15NOS2 -> S-Acetyldihydrolipoamide + CO2 | cytosol | 1.2.4.1 | (lp_2151) or (lp_2153 and lp_2154) | -
Pyruvate decarboxylase | H+ + Pyruvate -> Acetaldehyde + CO2 | cytosol | 4.1.1.1 | lp_3054 | -
Alcohol dehydrogenase (ethanol) | Ethanol + NAD+ <-> H+ + Acetaldehyde + NADH | cytosol | 1.1.1.1, 1.1.1.71 | (lp_3054) or (lp_3662) or (lp_2873) or (lp_3051) | -
Aldehyde dehydrogenase (acetaldehyde, NAD) | Acetaldehyde + NAD+ + H2O -> Acetate + NADH + 2 H+ | cytosol | 1.2.1.3, 1.2.1.5 | (lp_0047) or (lp_3092) or (lp_0047 and lp_3092) | -
Acetyl-CoA synthetase | Acetate + ATP C10H12N5O13P3 + CoA -> AMP C10H12N5O7P + Diphosphate + Acetyl-CoA | cytosol | 6.2.1.1 | (lp_0578) or (lp_0581) or (lp_2019) | -
Aldehyde dehydrogenase (acetaldehyde, NADP) | Acetaldehyde + H2O + NADP+ -> Acetate + 2 H+ + NADPH | cytosol | 1.2.1.-, 1.2.1.4, 1.2.1.5 | (lp_3045) or (lp_2568) or (lp_2089) or (lp_0364) or (lp_1668) or (lp_0047) | -
Phosphoenolpyruvate carboxykinase | ATP C10H12N5O13P3 + Oxaloacetate -> ADP C10H12N5O10P2 + Phosphoenolpyruvate + CO2 | cytosol | 4.1.1.49 | lp_3418 | -
Pyruvate kinase(4) | CDP C9H12N3O11P2 + Phosphoenolpyruvate + H+ -> CTP C9H12N3O14P3 + Pyruvate | cytosol | 2.7.1.40 | lp_1897 | -
Pyruvate kinase | ADP C10H12N5O10P2 + Phosphoenolpyruvate + H+ -> Pyruvate + ATP C10H12N5O13P3 | cytosol | 2.7.1.40 | (lp_1897) or (lp_1675) | -
Pyruvate kinase(3) | GDP C10H12N5O11P2 + H+ + Phosphoenolpyruvate -> GTP C10H12N5O14P3 + Pyruvate | cytosol | 2.7.1.40 | lp_1897 | -
Pyruvate kinase(2) | UDP C9H11N2O12P2 + H+ + Phosphoenolpyruvate -> Pyruvate + UTP C9H11N2O15P3 | cytosol | 2.7.1.40 | lp_1897 | -
Enolase | D-Glycerate 2-phosphate <-> H2O + Phosphoenolpyruvate | cytosol | 4.2.1.11 | lp_0792 | -
Pyruvate kinase(5) | H+ + IDP C10H11N4O11P2 + Phosphoenolpyruvate -> Pyruvate + ITP C10H11N4O14P3 | cytosol | 2.7.1.40 | lp_1897 | -
Aldose 1-epimerase (galactose) | Beta D-Galactose -> D-Galactose | cytosol | 5.1.3.3 | (lp_3487) or (lp_1731) | -
Glucose-1-phosphatase | D-Glucose 1-phosphate + H2O -> D-Glucose + Phosphate | cytosol | 3.1.3.10 | lp_0475 | -
Hexokinase (D-glucose:ATP) | ATP C10H12N5O13P3 + D-Glucose -> H+ + ADP C10H12N5O10P2 + D-Glucose 6-phosphate | cytosol | 2.7.1.1, 2.7.1.2 | lp_1573 | -
Glucose-6-phosphate isomerase | D-Glucose 6-phosphate <-> D-Fructose 6-phosphate | cytosol | 5.3.1.9 | lp_2502 | -
Phosphofructokinase | ATP C10H12N5O13P3 + D-Fructose 6-phosphate -> ADP C10H12N5O10P2 + D-Fructose 1,6-bisphosphate + H+ | cytosol | 2.7.1.11 | lp_2096 and lp_1898 | -
Fructose-bisphosphatase | H2O + D-Fructose 1,6-bisphosphate -> D-Fructose 6-phosphate + Phosphate | cytosol | 3.1.3.11 | (lp_2147) or (lp_0475) | -
Glucose 6 phosphate isomerase | Beta D glucose 6 phosphate C6H11O9P <-> D-Fructose 6-phosphate | cytosol | 5.3.1.9 | lp_2502 | -
Glucose-6-phosphate phosphatase | H2O + D-Glucose 6-phosphate -> D-Glucose + Phosphate | cytosol | 3.1.3.58, 3.1.3.9 | (lp_0395) or (lp_2913) or (lp_3567) or (lp_3630) or (lp_0441) or (lp_2965) or (lp_2595) or (lp_0026) | -
Glucose 6 phosphate isomerase | D-Glucose 6-phosphate <-> Beta D glucose 6 phosphate C6H11O9P | cytosol | 5.1.3.15, 5.3.1.9 | lp_2502 | -
Glycine-cleavage complex | NAD+ + Dihydrolipolprotein H2S2X -> H+ + Lipoylprotein S2X + NADH | cytosol | 1.8.1.4 | lp_2151 | -
Aldehyde dehydrogenase (indole-3-acetaldehyde, NAD) | H2O + NAD+ + Indole 3 acetaldehyde C10H9NO -> Indole 3 acetate C10H8NO2 + 2 H+ + NADH | cytosol | 1.2.1.3 | lp_0047 | -
Aldose 1-epimerase | Alpha D-glucose <-> D-Glucose | cytosol | 5.1.3.3 | (lp_3487) or (lp_1731) | -
N4 AcetylaminobutanalNAD oxidoreductase | NAD+ + H2O + N4 Acetylaminobutanal C6H11NO2 -> 4 Acetamidobutanoate C6H10NO3 + 2 H+ + NADH | cytosol | 1.2.1.3 | lp_0047 | -
Aldose-1-epimerase | Beta D-Galactose -> D-Galactose | periplasm | 5.1.3.3 | (lp_0826) or (lp_3487) or (lp_1731) | -
Choline dehydrogenase | NAD+ + Choline C5H14NO -> Betaine aldehyde + NADH + H+ | cytosol | 1.1.1, 1.1.1.1 | (lp_3662) or (lp_3051) | -
Aminobutyraldehyde dehydrogenase | 4-Aminobutanal + H2O + NAD+ -> 2 H+ + 4-Aminobutanoate + NADH | cytosol | 1.2.1.-, 1.2.1.19, 1.2.1.3 | (lp_0047) or (lp_3092) | -
Imidazole acetaldeyde dehydrogenase | Imidazole-4-acetaldehyde + NAD+ + H2O -> NADH + Imidazole-4-acetate + 2 H+ | cytosol | 1.2.1.3 | lp_0047 | -
3-Mercaptolactate:NAD+ oxidoreductase irreversible | H+ + Mercaptopyruvate + NADH <-> NAD+ + 3-Mercaptolactate | cytosol | 1.1.1.27 | (lp_0537) or (lp_1101) | -
Arbutin 6-phosphate glucohydrolase | Arbutin 6-phosphate + H2O -> Hydroquinone + D-Glucose 6-phosphate | cytosol | 3.2.1.86 | (lp_2778) or (lp_0440) or (lp_2777) or (lp_3512) or (lp_3132) or (lp_3526) or (lp_0906) | -
Phosphofructokinase (s7p) | ATP C10H12N5O13P3 + Sedoheptulose 7-phosphate -> ADP C10H12N5O10P2 + Sedoheptulose 1,7-bisphosphate + H+ | cytosol | 2.7.1, 2.7.1.11 | lp_1898 | -
6-phospho-beta-glucosidase | H2O + Salicin 6-phosphate -> 2-(Hydroxymethyl)phenol + D-Glucose 6-phosphate | cytosol | 3.2.1.86 | (lp_2778) or (lp_0440) or (lp_2777) | -
3,4-Dihydroxyphenylethyleneglycol NAD+ oxidoreductase | 3,4-Dihydroxymandelaldehyde + H+ + NADH <-> NAD+ + 3,4-Dihydroxyphenylethyleneglycol | cytosol | 1.1.1.1 | lp_3054 | -

Genes: lp_0578, lp_0581, lp_2019, lp_3170, lp_0900, lp_1785, lp_0901, lp_2868, lp_2785, lp_2170, lp_0971, lp_0597, lp_0205, lp_1838, lp_3495, lp_3234, lp_3502, lp_1685, lp_0537, lp_1101, lp_3586, lp_3054, lp_3662, lp_2873, lp_3051, lp_1897, lp_1675, lp_3418, lp_0330, lp_3487, lp_1731, lp_0475, lp_2153, lp_2151, lp_2154, lp_2152, lp_0047, lp_2096, lp_1898, lp_0826, lp_3092, lp_0792, lp_0790, lp_0791, lp_2502, lp_0395, lp_2913, lp_3567, lp_3630, lp_0441, lp_2965, lp_2595, lp_0026, lp_2778, lp_0440, lp_2777, lp_3512, lp_3132, lp_3526, lp_0906, lp_1573, lp_2147, lp_0789, lp_3045, lp_2568, lp_2089, lp_0364, lp_1668